Model Exported from COBRA Toolbox (emilpaulitz/PCM): Aminoacyl-tRNA biosynthesis
Organism: an organism or community that the file does not name
19 reactions and 21 genes.

- Adenosine 5-triphosphate + L-Alanine + tRNA(Ala) → Diphosphate, Pyrophosphate + Adenosine 5-monophosphate + L-Alanyl-tRNA in the chloroplast. L-alanine:tRNA(Ala) ligase (AMP-forming) (EC 6.1.1.7), encoded by CFC21_057346 or CFC21_061332 or CFC21_097397 or CFC21_097418 or CFC21_102026. Imported from aragem model, gpr from Uniprot
- Adenosine 5-triphosphate + Cysteine + tRNA(Cys) ⇌ Diphosphate, Pyrophosphate + Adenosine 5-monophosphate + L-Cysteinyl-tRNA(Cys) in the chloroplast. L-Cysteine:tRNA(Cys) ligase (AMP-forming) (EC 6.1.1.16), no gene assigned.
- Adenosine 5-triphosphate + L-Methionine + tRNA(Met) ⇌ Diphosphate, Pyrophosphate + Adenosine 5-monophosphate + L-Methionyl-tRNA in the chloroplast. L-Methionine:tRNAMet ligase (AMP-forming) (EC 6.1.1.10), encoded by CFC21_051307 or CFC21_058500 or CFC21_062578.
- Adenosine 5-triphosphate + L-Isoleucine + tRNA(Ile) ⇌ Diphosphate, Pyrophosphate + Adenosine 5-monophosphate + L-Isoleucyl-tRNA(Ile) in the chloroplast. L-Isoleucine:tRNA(Ile) ligase (AMP-forming) (EC 6.1.1.5), encoded by CFC21_030661 or CFC21_093995.
- Adenosine 5-triphosphate + L-Valine + tRNA(Val) ⇌ Diphosphate, Pyrophosphate + Adenosine 5-monophosphate + L-Valyl-tRNA(Val) in the chloroplast. L-Valine:tRNAVal ligase (AMP-forming) (EC 6.1.1.9), no gene assigned.
- Adenosine 5-triphosphate + L-Tryptophan + tRNA(Trp) ⇌ Diphosphate, Pyrophosphate + Adenosine 5-monophosphate + L-Tryptophanyl-tRNA(Trp) in the chloroplast. L-Tryptophan -tRNA(Trp) ligase (AMP-forming) (EC 6.1.1.2), no gene assigned.
- Adenosine 5-triphosphate + Glutamine + tRNA(Gln) ⇌ Diphosphate, Pyrophosphate + Adenosine 5-monophosphate + Glutaminyl-tRNA in the chloroplast. L-glutamine:tRNA(Gln) ligase (AMP-forming) (EC 6.1.1.18), no gene assigned.
- Adenosine 5-triphosphate + L-Histidine + tRNA(His) ⇌ Diphosphate, Pyrophosphate + Adenosine 5-monophosphate + L-Histidyl-tRNA(His) in the chloroplast. L-histidine:tRNA(His) ligase (AMP-forming) (EC 6.1.1.21), no gene assigned.
- Adenosine 5-triphosphate + L-Leucine + tRNA(Leu) ⇌ Diphosphate, Pyrophosphate + Adenosine 5-monophosphate + L-Leucyl-tRNA in the chloroplast. L-leucine:tRNA(Leu) ligase (AMP-forming) (EC 6.1.1.4), no gene assigned.
- Adenosine 5-triphosphate + Phenylalanine + tRNA(Phe) ⇌ Diphosphate, Pyrophosphate + Adenosine 5-monophosphate + L-Phenylalanyl-tRNA(Phe) in the chloroplast. L-phenylalanine:tRNA(Ala) ligase (AMP-forming) (EC 6.1.1.20), no gene assigned.
- Adenosine 5-triphosphate + L-Threonine + tRNA(Thr) ⇌ Diphosphate, Pyrophosphate + Adenosine 5-monophosphate + L-Threonyl-tRNA(Thr) in the chloroplast. L-threonine:tRNA(Thr) ligase (AMP-forming) (EC 6.1.1.3), no gene assigned.
- Adenosine 5-triphosphate + L-Arginine + tRNA(Arg) → Diphosphate, Pyrophosphate + Adenosine 5-monophosphate + L-Arginyl-tRNA(Arg) in the chloroplast. L-arginine:tRNA(Arg) ligase (AMP-forming) (EC 6.1.1.19), encoded by CFC21_001184 or CFC21_005980 or CFC21_010788. Imported from aragem model, gpr from Uniprot
- Adenosine 5-triphosphate + Glycine + tRNA(Gly) → Diphosphate, Pyrophosphate + Adenosine 5-monophosphate + Glycyl-tRNA(Gly) in the chloroplast. glycine:tRNA(Gly) ligase (AMP-forming) (EC 6.1.1.14), encoded by CFC21_055842 or CFC21_094979. Imported from aragem model, gpr from Uniprot
- Adenosine 5-triphosphate + Serine + tRNA(Ser) → Diphosphate, Pyrophosphate + Adenosine 5-monophosphate + L-Seryl-tRNA(Ser) in the chloroplast. L-serine:tRNA(Ser) ligase (AMP-forming) (EC 6.1.1.11), no gene assigned. Imported from aragem model, gpr from Uniprot
- Adenosine 5-triphosphate + Lysine + tRNA(Lys) → Diphosphate, Pyrophosphate + Adenosine 5-monophosphate + L-Lysyl-tRNA in the chloroplast. L-lysine:tRNALys ligase (AMP-forming) (EC 6.1.1.6), no gene assigned. Imported from aragem model, gpr from Uniprot
- Adenosine 5-triphosphate + L-Asparagine + tRNA(Asn) → Diphosphate, Pyrophosphate + Adenosine 5-monophosphate + L-Asparaginyl-tRNA(Asn) in the chloroplast. L-asparagine:tRNA(Asn) ligase (AMP-forming) (EC 6.1.1.22), no gene assigned. Imported from aragem model, gpr from Uniprot
- Adenosine 5-triphosphate + Aspartate + tRNA(Asp) → Diphosphate, Pyrophosphate + Adenosine 5-monophosphate + L-Aspartyl-tRNA(Asp) in the chloroplast. L-aspartate:tRNA(Asp) ligase (AMP-forming) (EC 6.1.1.12, 6.1.1.23), encoded by CFC21_034136 or CFC21_046015. Imported from aragem model, gpr from Uniprot
- Adenosine 5-triphosphate + L-Tyrosine + tRNA(Tyr) → Diphosphate, Pyrophosphate + Adenosine 5-monophosphate + L-Tyrosyl-tRNA(Tyr) in the chloroplast. L-tyrosine:tRNA(Tyr) ligase (AMP-forming) (EC 6.1.1.1), encoded by CFC21_001591. Imported from aragem model, gpr from Uniprot
- Adenosine 5-triphosphate + L-Proline + tRNA(Pro) → Diphosphate, Pyrophosphate + Adenosine 5-monophosphate + L-Prolyl-tRNA(Pro) in the chloroplast. L-proline:tRNA(Pro) ligase (AMP-forming) (EC 6.1.1.15), encoded by CFC21_016809 or CFC21_029581 or lcl_CM022216.1_prot_KAF7015849.1_3159. Imported from aragem model, gpr from Uniprot

Genes: CFC21_057346, CFC21_061332, CFC21_097397, CFC21_097418, CFC21_102026, CFC21_001184, CFC21_005980, CFC21_010788, CFC21_055842, CFC21_094979, CFC21_051307, CFC21_058500, CFC21_062578, CFC21_030661, CFC21_093995, CFC21_034136, CFC21_046015, CFC21_001591, CFC21_016809, CFC21_029581, lcl_CM022216.1_prot_KAF7015849.1_3159